One subsystem of Lactobacillus plantarum strain Nizo1839 (Tjmoutinho/Lactobacillus), a genome-scale metabolic model of Lactiplantibacillus plantarum: 107 reactions and 119 genes.
The model file names no subsystems; reactions are grouped by the subsystem or pathway that their identifiers have in BiGG, VMH, KEGG or MetaCyc, so a group may be only a fragment of its pathway.

reaction | equation | compartment | EC | gene rule | PMID
hydrogenase (ubiquinone-8: 2 protons) | 2 H+ [cytosol] + H2 [cytosol] + Ubiquinone-8 [cytosol] → 2 H+ [extracellular] + Ubiquinol-8 [cytosol] | several | 1.18.99.1 | 1590_._229_._peg_._43 | -
L-methionine R-oxide transport via ABC system | H2O [cytosol] + ATP [cytosol] + L-methionine R-oxide [extracellular] → ADP [cytosol] + Phosphate [cytosol] + H+ [cytosol] + L-methionine R-oxide [cytosol] | several | - | (1590_._229_._peg_._1710 or 1590_._229_._peg_._2186 or 1590_._229_._peg_._634) and (1590_._229_._peg_._1711 or 1590_._229_._peg_._2188 or 1590_._229_._peg_._635) | -
Lead (Pb+2) ABC transporter | H2O [cytosol] + ATP [cytosol] + Pb [cytosol] → ADP [cytosol] + Phosphate [cytosol] + H+ [cytosol] + Pb [extracellular] | several | - | 1590_._229_._peg_._1594 or 1590_._229_._peg_._1621 or 1590_._229_._peg_._2697 or 1590_._229_._peg_._964 or 1590_._229_._peg_._996 | -
glycine transport in/out via proton symport | Glycine [extracellular] + H+ [extracellular] ⇌ Glycine [cytosol] + H+ [cytosol] | several | 2.A.3.1.- | 1590_._229_._peg_._1633 or 1590_._229_._peg_._692 or 1590_._229_._peg_._985 | -
oligopeptide-transporting ATPase | H2O [cytosol] + ATP [cytosol] + L-alanylglycine [extracellular] → ADP [cytosol] + Phosphate [cytosol] + H+ [cytosol] + L-alanylglycine [cytosol] | several | 3.6.3.23, 3.A.1.5.- | 1590_._229_._peg_._779 or 1590_._229_._peg_._777 or 1590_._229_._peg_._778 or (1590_._229_._peg_._1311 or 1590_._229_._peg_._1312 or 1590_._229_._peg_._2308 or 1590_._229_._peg_._2309 or 1590_._229_._peg_._2401 or 1590_._229_._peg_._2801 or 1590_._229_._peg_._2822 or 1590_._229_._peg_._3156 or 1590_._229_._peg_._321 or 1590_._229_._peg_._775) | -
Dipeptide transport via ABC system (ala-thr) | H2O [cytosol] + ATP [cytosol] + ala-L-Thr-L [extracellular] → ADP [cytosol] + Phosphate [cytosol] + H+ [cytosol] + ala-L-Thr-L [cytosol] | several | 3.A.1.5.- | 1590_._229_._peg_._779 or 1590_._229_._peg_._777 or 1590_._229_._peg_._778 or (1590_._229_._peg_._1311 or 1590_._229_._peg_._1312 or 1590_._229_._peg_._2308 or 1590_._229_._peg_._2309 or 1590_._229_._peg_._2401 or 1590_._229_._peg_._2801 or 1590_._229_._peg_._2822 or 1590_._229_._peg_._3156 or 1590_._229_._peg_._321 or 1590_._229_._peg_._775) | -
Dipeptide transport via ABC system (ala-glu) | H2O [cytosol] + ATP [cytosol] + ala-L-glu-L [extracellular] → ADP [cytosol] + Phosphate [cytosol] + H+ [cytosol] + ala-L-glu-L [cytosol] | several | 3.A.1.5.- | 1590_._229_._peg_._779 or 1590_._229_._peg_._777 or 1590_._229_._peg_._778 or (1590_._229_._peg_._1311 or 1590_._229_._peg_._1312 or 1590_._229_._peg_._2308 or 1590_._229_._peg_._2309 or 1590_._229_._peg_._2401 or 1590_._229_._peg_._2801 or 1590_._229_._peg_._2822 or 1590_._229_._peg_._3156 or 1590_._229_._peg_._321 or 1590_._229_._peg_._775) | -
salicin transport via PEP:Pyr PTS | Phosphoenolpyruvate [cytosol] + Salicin [extracellular] ⇌ Pyruvate [cytosol] + Salicin-6P [cytosol] | several | - | (1590_._229_._peg_._1416 or 1590_._229_._peg_._219 or 1590_._229_._peg_._2882 or 1590_._229_._peg_._2886) and (1590_._229_._peg_._219 or 1590_._229_._peg_._2882 or 1590_._229_._peg_._2886) and (1590_._229_._peg_._219 or 1590_._229_._peg_._2882 or 1590_._229_._peg_._2886) and 1590_._229_._peg_._786 | -
D-glucosamine transport via PEP:Pyr PTS | Phosphoenolpyruvate [cytosol] + GLUM [extracellular] ⇌ Pyruvate [cytosol] + D-Glucosamine phosphate [cytosol] | several | - | 1590_._229_._peg_._786 | -
D-fructose transport via PEP:Pyr PTS | Phosphoenolpyruvate [cytosol] + D-Fructose [extracellular] ⇌ Pyruvate [cytosol] + D-fructose-1-phosphate [cytosol] | several | - | 1590_._229_._peg_._580 and 1590_._229_._peg_._580 and 1590_._229_._peg_._580 and 1590_._229_._peg_._786 | -
mannitol transport via PEP:Pyr PTS | Phosphoenolpyruvate [cytosol] + D-Mannitol [extracellular] ⇌ Pyruvate [cytosol] + D-mannitol-1-phosphate [cytosol] | several | - | 1590_._229_._peg_._2280 and 1590_._229_._peg_._2282 and 1590_._229_._peg_._2282 and 1590_._229_._peg_._786 | -
maltose transport via PEP:Pyr PTS | Phosphoenolpyruvate [cytosol] + Maltose [extracellular] ⇌ Pyruvate [cytosol] + maltose-6-phosphate [cytosol] | several | - | 1590_._229_._peg_._786 | -
sucrose transport via PEP:Pyr PTS | Phosphoenolpyruvate [cytosol] + Sucrose [extracellular] ⇌ Pyruvate [cytosol] + 6-Phosphosucrose [cytosol] | several | - | 1590_._229_._peg_._2322 and 1590_._229_._peg_._2322 and 1590_._229_._peg_._786 | -
Galactitol transport via PEP:Pyr PTS | Phosphoenolpyruvate [cytosol] + Dulcose [extracellular] ⇌ Pyruvate [cytosol] + Galactitol 1-phosphate [cytosol] | several | - | (1590_._229_._peg_._1785 or 1590_._229_._peg_._2865) and 1590_._229_._peg_._2864 and 1590_._229_._peg_._786 | -
N-Acetyl-D-glucosamine transport via PEP:Pyr PTS | Phosphoenolpyruvate [cytosol] + N-Acetyl-D-glucosamine [extracellular] ⇌ Pyruvate [cytosol] + N-Acetyl-D-glucosamine 6-phosphate [cytosol] | several | - | (1590_._229_._peg_._1867 or 1590_._229_._peg_._2759) and (1590_._229_._peg_._1867 or 1590_._229_._peg_._2759) and 1590_._229_._peg_._786 | -
arbutin transport via PEP:Pyr PTS | Phosphoenolpyruvate [cytosol] + Ursin [extracellular] ⇌ Pyruvate [cytosol] + Arbutin-6P [cytosol] | several | - | (1590_._229_._peg_._1416 or 1590_._229_._peg_._219 or 1590_._229_._peg_._2882 or 1590_._229_._peg_._2886) and (1590_._229_._peg_._219 or 1590_._229_._peg_._2882 or 1590_._229_._peg_._2886) and (1590_._229_._peg_._219 or 1590_._229_._peg_._2882 or 1590_._229_._peg_._2886) and 1590_._229_._peg_._786 | -
D-sorbitol transport via PEP:Pyr PTS | Phosphoenolpyruvate [cytosol] + Sorbitol [extracellular] ⇌ Pyruvate [cytosol] + Sorbitol 6-phosphate [cytosol] | several | - | 1590_._229_._peg_._2846 and 1590_._229_._peg_._2848 and 1590_._229_._peg_._786 | -
D-mannose transport via PEP:Pyr PTS | Phosphoenolpyruvate [cytosol] + D-Mannose [extracellular] ⇌ Pyruvate [cytosol] + D-mannose-6-phosphate [cytosol] | several | - | 1590_._229_._peg_._1669 or ((1590_._229_._peg_._1124 or 1590_._229_._peg_._1125 or 1590_._229_._peg_._1671) and (1590_._229_._peg_._1124 or 1590_._229_._peg_._1125 or 1590_._229_._peg_._1671) and 1590_._229_._peg_._1670 and 1590_._229_._peg_._786) | -
D-glucose transport via PEP:Pyr PTS | D-Glucose [extracellular] + Phosphoenolpyruvate [cytosol] ⇌ Pyruvate [cytosol] + D-glucose-6-phosphate [cytosol] | several | - | 1590_._229_._peg_._786 | -
trehalose transport via PEP:Pyr PTS | Phosphoenolpyruvate [cytosol] + TRHL [extracellular] ⇌ Pyruvate [cytosol] + Trehalose 6-phosphate [cytosol] | several | - | (1590_._229_._peg_._2261 or 1590_._229_._peg_._2262 or 1590_._229_._peg_._2997) and (1590_._229_._peg_._2261 or 1590_._229_._peg_._2262 or 1590_._229_._peg_._2997) and 1590_._229_._peg_._786 | -
cellobiose transport via PEP:Pyr PTS | Phosphoenolpyruvate [cytosol] + CELB [extracellular] ⇌ Pyruvate [cytosol] + cellobiose 6-phoshate [cytosol] | several | - | ((1590_._229_._peg_._10 or 1590_._229_._peg_._1415 or 1590_._229_._peg_._1806 or 1590_._229_._peg_._2161 or 1590_._229_._peg_._2243 or 1590_._229_._peg_._2726 or 1590_._229_._peg_._2898 or 1590_._229_._peg_._3085 or 1590_._229_._peg_._3088) and (1590_._229_._peg_._1417 or 1590_._229_._peg_._2063)) or (1590_._229_._peg_._1416 or 1590_._229_._peg_._2064 or 1590_._229_._peg_._2727) | -
Cadmium-translocating P-type ATPase | H2O [cytosol] + ATP [cytosol] + Cd2+ [cytosol] → ADP [cytosol] + Phosphate [cytosol] + H+ [cytosol] + Cd2+ [extracellular] | several | 3.6.3.3, 3.6.3.46, 3.A.3.-.- | 1590_._229_._peg_._1594 or 1590_._229_._peg_._1621 or 1590_._229_._peg_._2697 or 1590_._229_._peg_._964 or 1590_._229_._peg_._996 | -
ATP phosphohydrolase (glycerol-3-phosphate-importing) | H2O [cytosol] + ATP [cytosol] + Glycerol-3-phosphate [extracellular] → ADP [cytosol] + Phosphate [cytosol] + H+ [cytosol] + Glycerol-3-phosphate [cytosol] | several | 3.6.3.20, 7.6.2.j | 1590_._229_._peg_._1466 or 1590_._229_._peg_._1467 | -
H2Ot5 | H2O [cytosol] → H2O [extracellular] | several | - | - | -
Na+/glutamate symport | L-Glutamate [extracellular] + Na+ [extracellular] ⇌ L-Glutamate [cytosol] + Na+ [cytosol] | several | - | 1590_._229_._peg_._479 | -
L-arabinose transport via proton symport | H+ [extracellular] + L-Arabinose [extracellular] ⇌ H+ [cytosol] + L-Arabinose [cytosol] | several | - | 1590_._229_._peg_._2781 | -
oligopeptide-transporting ATPase | H2O [cytosol] + ATP [cytosol] + Cys-Gly [extracellular] → ADP [cytosol] + Phosphate [cytosol] + H+ [cytosol] + Cys-Gly [cytosol] | several | 3.6.3.23, 3.A.1.5.- | 1590_._229_._peg_._779 or 1590_._229_._peg_._777 or 1590_._229_._peg_._778 or (1590_._229_._peg_._1311 or 1590_._229_._peg_._1312 or 1590_._229_._peg_._2308 or 1590_._229_._peg_._2309 or 1590_._229_._peg_._2401 or 1590_._229_._peg_._2801 or 1590_._229_._peg_._2822 or 1590_._229_._peg_._3156 or 1590_._229_._peg_._321 or 1590_._229_._peg_._775) | -
D-gluconate transport via proton symport, reversible | H+ [extracellular] + GLCN [extracellular] ⇌ H+ [cytosol] + GLCN [cytosol] | several | - | 1590_._229_._peg_._764 or 1590_._229_._peg_._765 | -
Ammonia transport via diffusion | NH3 [extracellular] ⇌ NH3 [cytosol] | several | - | 1590_._229_._peg_._2177 | -
iron (II) transport via ABC system | H2O [cytosol] + ATP [cytosol] + Fe2+ [extracellular] → ADP [cytosol] + Phosphate [cytosol] + H+ [cytosol] + Fe2+ [cytosol] | several | - | 1590_._229_._peg_._1361 | -
oligopeptide-transporting ATPase | H2O [cytosol] + ATP [cytosol] + Gly-Met [extracellular] → ADP [cytosol] + Phosphate [cytosol] + H+ [cytosol] + Gly-Met [cytosol] | several | 3.6.3.23, 3.A.1.5.- | 1590_._229_._peg_._779 or 1590_._229_._peg_._777 or 1590_._229_._peg_._778 or (1590_._229_._peg_._1311 or 1590_._229_._peg_._1312 or 1590_._229_._peg_._2308 or 1590_._229_._peg_._2309 or 1590_._229_._peg_._2401 or 1590_._229_._peg_._2801 or 1590_._229_._peg_._2822 or 1590_._229_._peg_._3156 or 1590_._229_._peg_._321 or 1590_._229_._peg_._775) | -
phosphate-transporting ATPase | H2O [cytosol] + ATP [cytosol] + Phosphate [extracellular] ⇌ ADP [cytosol] + 2 Phosphate [cytosol] + H+ [cytosol] | several | 3.6.3.27, 3.A.1.7.-, 7.3.2.1 | (1590_._229_._peg_._353 or 1590_._229_._peg_._354) and (1590_._229_._peg_._357 or 1590_._229_._peg_._367) and 1590_._229_._peg_._355 and 1590_._229_._peg_._356 | -
nonpolar-amino-acid-transporting ATPase | H2O [cytosol] + ATP [cytosol] + L-Methionine [extracellular] → ADP [cytosol] + Phosphate [cytosol] + L-Methionine [cytosol] + H+ [cytosol] | several | 3.6.3.22 | (1590_._229_._peg_._1710 or 1590_._229_._peg_._2186 or 1590_._229_._peg_._634) and (1590_._229_._peg_._1711 or 1590_._229_._peg_._2188 or 1590_._229_._peg_._635) | -
cytochrome oxidase bo3 (ubiquinol-8: 2.5 protons) | 0.5 O2 [cytosol] + 2.5 H+ [cytosol] + Ubiquinol-8 [cytosol] → H2O [cytosol] + 2.5 H+ [extracellular] + Ubiquinone-8 [cytosol] | several | - | 1590_._229_._peg_._42 and 1590_._229_._peg_._43 | -
Choline ABC transport | H2O [cytosol] + ATP [cytosol] + Choline sulfate [extracellular] → ADP [cytosol] + Phosphate [cytosol] + H+ [cytosol] + Choline sulfate [cytosol] | several | - | 1590_._229_._peg_._1256 | -
zinc transport via ABC system | H2O [cytosol] + ATP [cytosol] + Zn2+ [extracellular] → ADP [cytosol] + Phosphate [cytosol] + Zn2+ [cytosol] + H+ [cytosol] | several | 3.A.1.15.-, 7.2.2.s | 1590_._229_._peg_._3110 | -
choline transport via ABC system | H2O [cytosol] + ATP [cytosol] + Choline [extracellular] → ADP [cytosol] + Phosphate [cytosol] + H+ [cytosol] + Choline [cytosol] | several | - | 1590_._229_._peg_._1256 | -
oligopeptide-transporting ATPase | H2O [cytosol] + ATP [cytosol] + ala-L-asp-L [extracellular] → ADP [cytosol] + Phosphate [cytosol] + H+ [cytosol] + ala-L-asp-L [cytosol] | several | 3.6.3.23, 3.A.1.5.- | 1590_._229_._peg_._779 or 1590_._229_._peg_._777 or 1590_._229_._peg_._778 or (1590_._229_._peg_._1311 or 1590_._229_._peg_._1312 or 1590_._229_._peg_._2308 or 1590_._229_._peg_._2309 or 1590_._229_._peg_._2401 or 1590_._229_._peg_._2801 or 1590_._229_._peg_._2822 or 1590_._229_._peg_._3156 or 1590_._229_._peg_._321 or 1590_._229_._peg_._775) | -
Gly-Phe ABC transporters | H2O [cytosol] + ATP [cytosol] + Gly-Phe [extracellular] → ADP [cytosol] + Phosphate [cytosol] + H+ [cytosol] + Gly-Phe [cytosol] | several | 3.A.1.5.- | 1590_._229_._peg_._779 or 1590_._229_._peg_._777 or 1590_._229_._peg_._778 or (1590_._229_._peg_._1311 or 1590_._229_._peg_._1312 or 1590_._229_._peg_._2308 or 1590_._229_._peg_._2309 or 1590_._229_._peg_._2401 or 1590_._229_._peg_._2801 or 1590_._229_._peg_._2822 or 1590_._229_._peg_._3156 or 1590_._229_._peg_._321 or 1590_._229_._peg_._775) | -
D-serine transport via proton symport | H+ [extracellular] + D-Serine [extracellular] ⇌ H+ [cytosol] + D-Serine [cytosol] | several | 2.A.3.1.- | 1590_._229_._peg_._1633 or 1590_._229_._peg_._692 or 1590_._229_._peg_._985 | -
SERt2 | L-Serine [extracellular] + H+ [extracellular] ⇌ L-Serine [cytosol] + H+ [cytosol] | several | 2.A.42.-.- | (1590_._229_._peg_._1633 or 1590_._229_._peg_._692 or 1590_._229_._peg_._985) or 1590_._229_._peg_._3125 | -
D-xylose transport in via proton symport | H+ [extracellular] + Xylose [extracellular] ⇌ H+ [cytosol] + Xylose [cytosol] | several | - | 1590_._229_._peg_._2781 or (1590_._229_._peg_._161 or 1590_._229_._peg_._2197) | -
ferrichrome transport via ABC system | H2O [cytosol] + ATP [cytosol] + Ferrichrome [extracellular] → ADP [cytosol] + Phosphate [cytosol] + H+ [cytosol] + Ferrichrome [cytosol] | several | - | 1590_._229_._peg_._2652 | -
D-methionine transport via ABC system | H2O [cytosol] + ATP [cytosol] + D-Methionine [extracellular] → ADP [cytosol] + Phosphate [cytosol] + H+ [cytosol] + D-Methionine [cytosol] | several | 7.4.2.j | (1590_._229_._peg_._1710 or 1590_._229_._peg_._2186 or 1590_._229_._peg_._634) and (1590_._229_._peg_._1711 or 1590_._229_._peg_._2188 or 1590_._229_._peg_._635) | -
Butyro-betaine ABC transport | H2O [cytosol] + ATP [cytosol] + Butyro-betaine [extracellular] → ADP [cytosol] + Phosphate [cytosol] + H+ [cytosol] + Butyro-betaine [cytosol] | several | - | (1590_._229_._peg_._1541 or 1590_._229_._peg_._2551) and (1590_._229_._peg_._1541 or 1590_._229_._peg_._2551) and 1590_._229_._peg_._1542 | -
Gly-Cys ABC transporters | H2O [cytosol] + ATP [cytosol] + Gly-Cys [extracellular] → ADP [cytosol] + Phosphate [cytosol] + H+ [cytosol] + Gly-Cys [cytosol] | several | 3.A.1.5.- | 1590_._229_._peg_._779 or 1590_._229_._peg_._777 or 1590_._229_._peg_._778 or (1590_._229_._peg_._1311 or 1590_._229_._peg_._1312 or 1590_._229_._peg_._2308 or 1590_._229_._peg_._2309 or 1590_._229_._peg_._2401 or 1590_._229_._peg_._2801 or 1590_._229_._peg_._2822 or 1590_._229_._peg_._3156 or 1590_._229_._peg_._321 or 1590_._229_._peg_._775) | -
Xanthine ion-coupled transport | H+ [extracellular] + XAN [extracellular] ⇌ H+ [cytosol] + XAN [cytosol] | several | 2.A.40.-.- | 1590_._229_._peg_._1997 | -
oligopeptide-transporting ATPase | H2O [cytosol] + ATP [cytosol] + Gly-Gln [extracellular] → ADP [cytosol] + Phosphate [cytosol] + H+ [cytosol] + Gly-Gln [cytosol] | several | 3.6.3.23, 3.A.1.5.- | 1590_._229_._peg_._779 or 1590_._229_._peg_._777 or 1590_._229_._peg_._778 or (1590_._229_._peg_._1311 or 1590_._229_._peg_._1312 or 1590_._229_._peg_._2308 or 1590_._229_._peg_._2309 or 1590_._229_._peg_._2401 or 1590_._229_._peg_._2801 or 1590_._229_._peg_._2822 or 1590_._229_._peg_._3156 or 1590_._229_._peg_._321 or 1590_._229_._peg_._775) | -
allantoin transport in via proton symport | H+ [extracellular] + Allantoin [extracellular] ⇌ H+ [cytosol] + Allantoin [cytosol] | several | - | 1590_._229_._peg_._956 | -
riboflavin transport in via proton symport | H+ [extracellular] + Riboflavin [extracellular] ⇌ H+ [cytosol] + Riboflavin [cytosol] | several | - | 1590_._229_._peg_._2579 | -
D-alanine transport via proton symport | H+ [extracellular] + D-Alanine [extracellular] ⇌ H+ [cytosol] + D-Alanine [cytosol] | several | 2.A.3.1.- | (1590_._229_._peg_._1633 or 1590_._229_._peg_._692 or 1590_._229_._peg_._985) or (1590_._229_._peg_._1633 or 1590_._229_._peg_._692 or 1590_._229_._peg_._985) | -
D-galactose transport in via proton symport | H+ [extracellular] + Galactose [extracellular] ⇌ H+ [cytosol] + Galactose [cytosol] | several | - | 1590_._229_._peg_._2781 | -
cytosine transport in via proton symport | H+ [extracellular] + Cytosine [extracellular] ⇌ H+ [cytosol] + Cytosine [cytosol] | several | - | 1590_._229_._peg_._956 | -
Na+/malate symporter | L-Malate [extracellular] + Na+ [extracellular] ⇌ L-Malate [cytosol] + Na+ [cytosol] | several | - | 1590_._229_._peg_._1511 or 1590_._229_._peg_._61 | -
Maltose permease MAL31 | H+ [extracellular] + L-Malate [extracellular] ⇌ H+ [cytosol] + L-Malate [cytosol] | several | 2.A.56.-.- | 1590_._229_._peg_._1511 or 1590_._229_._peg_._61 | -
Thiamine transporter | H+ [extracellular] + Thiamin [extracellular] ⇌ H+ [cytosol] + Thiamin [cytosol] | several | - | 1590_._229_._peg_._956 | -
L-lactate reversible transport via proton symport | H+ [extracellular] + L-Lactate [extracellular] ⇌ H+ [cytosol] + L-Lactate [cytosol] | several | - | 1590_._229_._peg_._695 | -
L-lysine reversible transport via proton symport | L-Lysine [extracellular] + H+ [extracellular] ⇌ L-Lysine [cytosol] + H+ [cytosol] | several | - | 1590_._229_._peg_._135 | -
Glycine betaine transport via ABC system | H2O [cytosol] + ATP [cytosol] + BET [extracellular] → ADP [cytosol] + Phosphate [cytosol] + H+ [cytosol] + BET [cytosol] | several | 3.A.1.12.- | ((1590_._229_._peg_._1541 or 1590_._229_._peg_._2551) and (1590_._229_._peg_._1541 or 1590_._229_._peg_._2551) and 1590_._229_._peg_._1542) or 1590_._229_._peg_._1542 | -
Gly-Try ABC transporters | H2O [cytosol] + ATP [cytosol] + Gly-Tyr [extracellular] → ADP [cytosol] + Phosphate [cytosol] + H+ [cytosol] + Gly-Tyr [cytosol] | several | 3.A.1.5.- | 1590_._229_._peg_._779 or 1590_._229_._peg_._777 or 1590_._229_._peg_._778 or (1590_._229_._peg_._1311 or 1590_._229_._peg_._1312 or 1590_._229_._peg_._2308 or 1590_._229_._peg_._2309 or 1590_._229_._peg_._2401 or 1590_._229_._peg_._2801 or 1590_._229_._peg_._2822 or 1590_._229_._peg_._3156 or 1590_._229_._peg_._321 or 1590_._229_._peg_._775) | -
ATP phosphohydrolase (ferric-ion-transporting) | H2O [cytosol] + ATP [cytosol] + fe3 [extracellular] → ADP [cytosol] + Phosphate [cytosol] + H+ [cytosol] + fe3 [cytosol] | several | 3.6.3.30, 7.2.2.e | - | -
Proton sodium antiport | H+ [cytosol] + Na+ [extracellular] ⇌ H+ [extracellular] + Na+ [cytosol] | several | - | (1590_._229_._peg_._1573 or 1590_._229_._peg_._2855 or 1590_._229_._peg_._472) or (1590_._229_._peg_._1923 or 1590_._229_._peg_._1970 or 1590_._229_._peg_._222 or 1590_._229_._peg_._293) or (1590_._229_._peg_._1923 or 1590_._229_._peg_._1970 or 1590_._229_._peg_._222 or 1590_._229_._peg_._293) | -
manganese transport in via proton symport | Mn2+ [extracellular] + H+ [extracellular] → Mn2+ [cytosol] + H+ [cytosol] | several | 2.A.55.-.- | 1590_._229_._peg_._1489 or 1590_._229_._peg_._2251 or 1590_._229_._peg_._2740 | -
cobalt transport in/out via permease (no H+) | Co2+ [cytosol] ⇌ Co2+ [extracellular] | several | - | 1590_._229_._peg_._1723 | -
arsenobetaine transport in via ABC system | H2O [cytosol] + ATP [cytosol] + ARSENOBETAINE [extracellular] → ADP [cytosol] + Phosphate [cytosol] + H+ [cytosol] + ARSENOBETAINE [cytosol] | several | - | (1590_._229_._peg_._1541 or 1590_._229_._peg_._2551) and (1590_._229_._peg_._1541 or 1590_._229_._peg_._2551) and 1590_._229_._peg_._1542 | -
L-methionine S-oxide transport via ABC system | H2O [cytosol] + ATP [cytosol] + L-Methionine S-oxide [extracellular] → ADP [cytosol] + Phosphate [cytosol] + H+ [cytosol] + L-Methionine S-oxide [cytosol] | several | - | (1590_._229_._peg_._1710 or 1590_._229_._peg_._2186 or 1590_._229_._peg_._634) and (1590_._229_._peg_._1711 or 1590_._229_._peg_._2188 or 1590_._229_._peg_._635) | -
Transport of a-ketoglutarate, extracellular | 2-Oxoglutarate [extracellular] + H+ [extracellular] ⇌ 2-Oxoglutarate [cytosol] + H+ [cytosol] | several | 2.A.1.6.- | 1590_._229_._peg_._1511 or 1590_._229_._peg_._61 | -
Mercury (Hg+2) ABC transporter | H2O [cytosol] + ATP [cytosol] + Hg2+ [cytosol] → ADP [cytosol] + Phosphate [cytosol] + H+ [cytosol] + Hg2+ [extracellular] | several | - | 1590_._229_._peg_._1594 or 1590_._229_._peg_._1621 or 1590_._229_._peg_._2697 or 1590_._229_._peg_._964 or 1590_._229_._peg_._996 | -
oligopeptide-transporting ATPase | H2O [cytosol] + ATP [cytosol] + Ala-Leu [extracellular] → ADP [cytosol] + Phosphate [cytosol] + H+ [cytosol] + Ala-Leu [cytosol] | several | 3.6.3.23, 3.A.1.5.- | 1590_._229_._peg_._779 or 1590_._229_._peg_._777 or 1590_._229_._peg_._778 or (1590_._229_._peg_._1311 or 1590_._229_._peg_._1312 or 1590_._229_._peg_._2308 or 1590_._229_._peg_._2309 or 1590_._229_._peg_._2401 or 1590_._229_._peg_._2801 or 1590_._229_._peg_._2822 or 1590_._229_._peg_._3156 or 1590_._229_._peg_._321 or 1590_._229_._peg_._775) | -
oligopeptide-transporting ATPase | H2O [cytosol] + ATP [cytosol] + gly-asp-L [extracellular] → ADP [cytosol] + Phosphate [cytosol] + H+ [cytosol] + gly-asp-L [cytosol] | several | 3.6.3.23 | 1590_._229_._peg_._779 or 1590_._229_._peg_._777 or 1590_._229_._peg_._778 or (1590_._229_._peg_._1311 or 1590_._229_._peg_._1312 or 1590_._229_._peg_._2308 or 1590_._229_._peg_._2309 or 1590_._229_._peg_._2401 or 1590_._229_._peg_._2801 or 1590_._229_._peg_._2822 or 1590_._229_._peg_._3156 or 1590_._229_._peg_._321 or 1590_._229_._peg_._775) | -
cytochrome oxidase bd (menaquinol-8: 2 protons) | 0.5 O2 [cytosol] + 2 H+ [cytosol] + Menaquinol 8 [cytosol] → H2O [cytosol] + 2 H+ [extracellular] + Menaquinone 8 [cytosol] | several | - | 1590_._229_._peg_._43 or 1590_._229_._peg_._42 | -
monosaccharide-transporting ATPase | H2O [cytosol] + ATP [cytosol] + D-Ribose [extracellular] → ADP [cytosol] + Phosphate [cytosol] + H+ [cytosol] + D-Ribose [cytosol] | several | 3.6.3.17 | 1590_._229_._peg_._2842 | -
Hypoxanthine ion-coupled transport | H+ [extracellular] + HYXN [extracellular] ⇌ H+ [cytosol] + HYXN [cytosol] | several | - | 1590_._229_._peg_._1999 or 1590_._229_._peg_._265 | -
Crotono-betaine ABC transport | H2O [cytosol] + ATP [cytosol] + crotonobetaine [extracellular] → ADP [cytosol] + Phosphate [cytosol] + H+ [cytosol] + crotonobetaine [cytosol] | several | - | (1590_._229_._peg_._1541 or 1590_._229_._peg_._2551) and (1590_._229_._peg_._1541 or 1590_._229_._peg_._2551) and 1590_._229_._peg_._1542 | -
Dipeptide transport via ABC system (gly-pro-L) | H2O [cytosol] + ATP [cytosol] + gly-pro-L [extracellular] → ADP [cytosol] + Phosphate [cytosol] + H+ [cytosol] + gly-pro-L [cytosol] | several | 3.A.1.5.- | 1590_._229_._peg_._779 or 1590_._229_._peg_._777 or 1590_._229_._peg_._778 or (1590_._229_._peg_._1311 or 1590_._229_._peg_._1312 or 1590_._229_._peg_._2308 or 1590_._229_._peg_._2309 or 1590_._229_._peg_._2401 or 1590_._229_._peg_._2801 or 1590_._229_._peg_._2822 or 1590_._229_._peg_._3156 or 1590_._229_._peg_._321 or 1590_._229_._peg_._775) | -
Gly-Leu ABC transporters | H2O [cytosol] + ATP [cytosol] + Gly-Leu [extracellular] → ADP [cytosol] + Phosphate [cytosol] + H+ [cytosol] + Gly-Leu [cytosol] | several | 3.A.1.5.- | 1590_._229_._peg_._779 or 1590_._229_._peg_._777 or 1590_._229_._peg_._778 or (1590_._229_._peg_._1311 or 1590_._229_._peg_._1312 or 1590_._229_._peg_._2308 or 1590_._229_._peg_._2309 or 1590_._229_._peg_._2401 or 1590_._229_._peg_._2801 or 1590_._229_._peg_._2822 or 1590_._229_._peg_._3156 or 1590_._229_._peg_._321 or 1590_._229_._peg_._775) | -
Biotin ABC transporter | H2O [cytosol] + ATP [cytosol] + BIOT [extracellular] → ADP [cytosol] + Phosphate [cytosol] + H+ [cytosol] + BIOT [cytosol] | several | - | 1590_._229_._peg_._2192 | -
ABC-type manganese permease complex | H2O [cytosol] + ATP [cytosol] + Mn2+ [extracellular] → ADP [cytosol] + Phosphate [cytosol] + Mn2+ [cytosol] + H+ [cytosol] | several | 3.6.3.35, 3.A.1.15.-, 7.2.2.c | 1590_._229_._peg_._64 and 1590_._229_._peg_._65 and 1590_._229_._peg_._66 | -
O2 transport via diffusion | O2 [extracellular] ⇌ O2 [cytosol] | several | - | - | -
Dipeptide transport via ABC system (gly-glu) | H2O [cytosol] + ATP [cytosol] + gly-glu-L [extracellular] → ADP [cytosol] + Phosphate [cytosol] + H+ [cytosol] + gly-glu-L [cytosol] | several | - | 1590_._229_._peg_._779 or 1590_._229_._peg_._777 or 1590_._229_._peg_._778 or (1590_._229_._peg_._1311 or 1590_._229_._peg_._1312 or 1590_._229_._peg_._2308 or 1590_._229_._peg_._2309 or 1590_._229_._peg_._2401 or 1590_._229_._peg_._2801 or 1590_._229_._peg_._2822 or 1590_._229_._peg_._3156 or 1590_._229_._peg_._321 or 1590_._229_._peg_._775) | -
oligopeptide-transporting ATPase | H2O [cytosol] + ATP [cytosol] + Ala-Gln [extracellular] → ADP [cytosol] + Phosphate [cytosol] + H+ [cytosol] + Ala-Gln [cytosol] | several | 3.6.3.23, 3.A.1.5.- | 1590_._229_._peg_._779 or 1590_._229_._peg_._777 or 1590_._229_._peg_._778 or (1590_._229_._peg_._1311 or 1590_._229_._peg_._1312 or 1590_._229_._peg_._2308 or 1590_._229_._peg_._2309 or 1590_._229_._peg_._2401 or 1590_._229_._peg_._2801 or 1590_._229_._peg_._2822 or 1590_._229_._peg_._3156 or 1590_._229_._peg_._321 or 1590_._229_._peg_._775) | -
Uracil permease | H+ [extracellular] + Uracil [extracellular] ⇌ H+ [cytosol] + Uracil [cytosol] | several | 2.A.40.-.- | 1590_._229_._peg_._956 or 1590_._229_._peg_._1693 | -
ATP phosphohydrolase (polar-amino-acid-importing) | H2O [cytosol] + ATP [cytosol] + L-Glutamine [extracellular] → ADP [cytosol] + Phosphate [cytosol] + L-Glutamine [cytosol] + H+ [cytosol] | several | 3.6.3.21, 7.4.2.1 | 1590_._229_._peg_._239 | -
Dipeptide transport via ABC system (met-ala) | H2O [cytosol] + ATP [cytosol] + met-L-ala-L [extracellular] → ADP [cytosol] + Phosphate [cytosol] + H+ [cytosol] + met-L-ala-L [cytosol] | several | 3.A.1.5.- | 1590_._229_._peg_._779 or 1590_._229_._peg_._777 or 1590_._229_._peg_._778 or (1590_._229_._peg_._1311 or 1590_._229_._peg_._1312 or 1590_._229_._peg_._2308 or 1590_._229_._peg_._2309 or 1590_._229_._peg_._2401 or 1590_._229_._peg_._2801 or 1590_._229_._peg_._2822 or 1590_._229_._peg_._3156 or 1590_._229_._peg_._321 or 1590_._229_._peg_._775) | -
Dipeptide transport via ABC system (gly-asn) | H2O [cytosol] + ATP [cytosol] + gly-asn-L [extracellular] → ADP [cytosol] + Phosphate [cytosol] + H+ [cytosol] + gly-asn-L [cytosol] | several | 3.A.1.5.- | 1590_._229_._peg_._779 or 1590_._229_._peg_._777 or 1590_._229_._peg_._778 or (1590_._229_._peg_._1311 or 1590_._229_._peg_._1312 or 1590_._229_._peg_._2308 or 1590_._229_._peg_._2309 or 1590_._229_._peg_._2401 or 1590_._229_._peg_._2801 or 1590_._229_._peg_._2822 or 1590_._229_._peg_._3156 or 1590_._229_._peg_._321 or 1590_._229_._peg_._775) | -
Potassium uptake | K+ [extracellular] ⇌ K+ [cytosol] | several | 1.A.1.-.- | 1590_._229_._peg_._1652 | -
oligopeptide-transporting ATPase | H2O [cytosol] + ATP [cytosol] + Ala-His [extracellular] → ADP [cytosol] + Phosphate [cytosol] + H+ [cytosol] + Ala-His [cytosol] | several | 3.6.3.23, 3.A.1.5.- | 1590_._229_._peg_._779 or 1590_._229_._peg_._777 or 1590_._229_._peg_._778 or (1590_._229_._peg_._1311 or 1590_._229_._peg_._1312 or 1590_._229_._peg_._2308 or 1590_._229_._peg_._2309 or 1590_._229_._peg_._2401 or 1590_._229_._peg_._2801 or 1590_._229_._peg_._2822 or 1590_._229_._peg_._3156 or 1590_._229_._peg_._321 or 1590_._229_._peg_._775) | -
thiamine transport via ABC system | H2O [cytosol] + ATP [cytosol] + Thiamin [extracellular] → ADP [cytosol] + Phosphate [cytosol] + H+ [cytosol] + Thiamin [cytosol] | several | 7.6.2.p | 1590_._229_._peg_._2292 and 1590_._229_._peg_._2293 | -
CO2 transporter via diffusion | CO2 [extracellular] ⇌ CO2 [cytosol] | several | - | - | -
Pantothenate sodium symporter | PAN [extracellular] + Na+ [extracellular] → PAN [cytosol] + Na+ [cytosol] | several | - | - | -
spermidine transport via ABC system | H2O [cytosol] + ATP [cytosol] + Spermidine [extracellular] → ADP [cytosol] + Phosphate [cytosol] + H+ [cytosol] + Spermidine [cytosol] | several | 3.6.3.31 | - | -
NADH dehydrogenase (demethylmenaquinone-8 & 2.8 protons) | NAD [cytosol] + 2.8 H+ [extracellular] + 2-Demethylmenaquinol 8 [cytosol] → NADH [cytosol] + 3.8 H+ [cytosol] + 2-Demethylmenaquinone 8 [cytosol] | several | 1.6.5.3 | - | -
sulfate transport in via proton symport | Sulfate [extracellular] + H+ [extracellular] → Sulfate [cytosol] + H+ [cytosol] | several | 2.A.53.-.- | - | -
Menaquinone transport | Menaquinone 7 [extracellular] → Menaquinone 7 [cytosol] | several | - | - | -
Octadecanoate transport via proton symport | H+ [extracellular] + ocdca [extracellular] → H+ [cytosol] + ocdca [cytosol] | several | - | - | -
ATP-dependent permease AUS1 | Lanosterol [extracellular] → Lanosterol [cytosol] | several | - | - | -
NMN permease | Nicotinamide ribonucleotide [extracellular] → Nicotinamide ribonucleotide [cytosol] | several | - | - | -
calcium transport in/out via proton antiporter | Ca2+ [extracellular] + H+ [cytosol] → Ca2+ [cytosol] + H+ [extracellular] | several | 2.A.19.-.- | - | -
Heme transport via ABC system | H2O [cytosol] + ATP [cytosol] + Heme [extracellular] → ADP [cytosol] + Phosphate [cytosol] + Heme [cytosol] + H+ [cytosol] | several | - | - | -
chlorideion transport out via diffusion | Cl- [extracellular] → Cl- [cytosol] | several | - | - | -
nonpolar-amino-acid-transporting ATPase | H2O [cytosol] + ATP [cytosol] + L-Valine [extracellular] → ADP [cytosol] + Phosphate [cytosol] + H+ [cytosol] + L-Valine [cytosol] | several | 3.6.3.22 | - | -
folate transport via proton simport | H+ [extracellular] + Folate [extracellular] → H+ [cytosol] + Folate [cytosol] | several | - | - | -
nonpolar-amino-acid-transporting ATPase | H2O [cytosol] + ATP [cytosol] + L-Isoleucine [extracellular] → ADP [cytosol] + Phosphate [cytosol] + H+ [cytosol] + L-Isoleucine [cytosol] | several | 3.6.3.22 | - | -
Copper transport via ABC system | H2O [cytosol] + ATP [cytosol] + Cu2+ [extracellular] → ADP [cytosol] + Phosphate [cytosol] + Cu2+ [cytosol] + H+ [cytosol] | several | - | 1590_._229_._peg_._1594 or 1590_._229_._peg_._1621 or 1590_._229_._peg_._2697 or 1590_._229_._peg_._964 or 1590_._229_._peg_._996 | -
Copper-transporting ATPase | H2O [cytosol] + ATP [cytosol] + Cu2+ [cytosol] → ADP [cytosol] + Phosphate [cytosol] + Cu2+ [extracellular] + H+ [cytosol] | several | 3.6.3.-, 3.6.3.4, 3.A.3.-.- | 1590_._229_._peg_._1594 or 1590_._229_._peg_._1621 or 1590_._229_._peg_._2697 or 1590_._229_._peg_._964 or 1590_._229_._peg_._996 | -
Mg2+-importing ATPase | H2O [cytosol] + ATP [cytosol] + Mg [extracellular] → ADP [cytosol] + Phosphate [cytosol] + H+ [cytosol] + Mg [cytosol] | several | 3.6.3.2, 7.2.2.m | - | -
magnesium transport in/out via permease (no H+) | Mg [cytosol] ⇌ Mg [extracellular] | several | 1.A.35.-.- | 1590_._229_._peg_._1723 | -

Subsystem: Transport